Cysteine and methionine metabolism in Lacticaseibacillus casei
Subsystem of Lactobacillus casei strain MJA 12 (Tjmoutinho/Lactobacillus), a genome-scale metabolic model of Lacticaseibacillus casei. It holds 11 reactions and 14 genes.
The model file names no subsystems; reactions are grouped by the subsystem or pathway that their identifiers have in BiGG, VMH, KEGG or MetaCyc, so a group may be only a fragment of its pathway.

- Acetyl-CoA + L-Serine → CoA + O-Acetyl-L-serine in the cytosol. acetyl-CoA:L-serine O-acetyltransferase (EC 2.3.1.30), encoded by 1582__SBML_DOTWSBML_DOT__peg_._2.
- H2S + O-Acetyl-L-serine → Acetate + L-Cysteine in the cytosol. O3-acetyl-L-serine:hydrogen-sulfide 2-amino-2-carboxyethyltransferase (EC 2.5.1.47, 2.5.1.65), encoded by 1582__SBML_DOTWSBML_DOT__peg_._2303.
- H2O + L-Cysteine → NH3 + Pyruvate + H+ + H2S in the cytosol. L-Cysteine hydrogen-sulfide-lyase (deaminating; pyruvate-forming) (EC 4.1.99.1, 4.4.1.1, 4.4.1.28), encoded by (1582__SBML_DOTWSBML_DOT__peg_._3 or 1582__SBML_DOTWSBML_DOT__peg_._358) or 1582__SBML_DOTWSBML_DOT__peg_._124.
- H2O + 5-Methylthioadenosine ⇌ Adenine + 5-Methylthio-D-ribose in the cytosol. Methylthioadenosine methylthioribohydrolase (EC 3.2.2.16, 3.2.2.9), encoded by 1582__SBML_DOTWSBML_DOT__peg_._708 and 1582__SBML_DOTWSBML_DOT__peg_._708.
- H2O + S-Adenosyl-homocysteine ⇌ Adenine + S-Ribosylhomocysteine in the cytosol. S-Adenosyl-L-homocysteine homocysteinylribohydrolase (EC 3.2.2.9), encoded by 1582__SBML_DOTWSBML_DOT__peg_._708 and 1582__SBML_DOTWSBML_DOT__peg_._708.
- NAD + 3-Mercaptolactate ⇌ NADH + H+ + Mercaptopyruvate in the cytosol. 3-Mercaptolactate:NAD+ oxidoreductase (EC 1.1.1.27), encoded by 1582__SBML_DOTWSBML_DOT__peg_._1597 or 1582__SBML_DOTWSBML_DOT__peg_._1656 or 1582__SBML_DOTWSBML_DOT__peg_._328 or 1582__SBML_DOTWSBML_DOT__peg_._731.
- H2O + S-Adenosyl-homocysteine ⇌ Homocysteine + Adenosine in the cytosol. S-Adenosyl-L-homocysteine hydrolase (EC 3.3.1.1), encoded by 1582__SBML_DOTWSBML_DOT__peg_._281.
- Homocysteine + 5-Methyltetrahydropteroyltri-L-glutamate ⇌ L-Methionine + Tetrahydropteroyltri-L-glutamate in the cytosol. 5-Methyltetrahydropteroyltri-L-glutamate:L-homocysteine S-methyltransferase (EC 2.1.1.14), encoded by 1582__SBML_DOTWSBML_DOT__peg_._337.
- H2O + ATP + L-Methionine → Phosphate + PPi + S-Adenosyl-L-methionine + H+ in the cytosol. ATP:L-methionine S-adenosyltransferase (EC 2.5.1.6), encoded by 1582__SBML_DOTWSBML_DOT__peg_._368.
- Homocysteine + 5-Methyltetrahydrofolate → L-Methionine + Tetrahydrofolate in the cytosol. 5-Methyltetrahydrofolate:L-homocysteine S-methyltransferase (EC 2.1.1.13), no gene assigned.
- Succinyl-CoA + L-Homoserine → CoA + O-Succinyl-L-homoserine in the cytosol. Succinyl-CoA:L-homoserine O-succinyltransferase (EC 2.3.1.46), encoded by 1582__SBML_DOTWSBML_DOT__peg_._2304.

Genes: 1582__SBML_DOTWSBML_DOT__peg_._2, 1582__SBML_DOTWSBML_DOT__peg_._708, 1582__SBML_DOTWSBML_DOT__peg_._2303, 1582__SBML_DOTWSBML_DOT__peg_._337, 1582__SBML_DOTWSBML_DOT__peg_._3, 1582__SBML_DOTWSBML_DOT__peg_._358, 1582__SBML_DOTWSBML_DOT__peg_._124, 1582__SBML_DOTWSBML_DOT__peg_._368, 1582__SBML_DOTWSBML_DOT__peg_._1597, 1582__SBML_DOTWSBML_DOT__peg_._1656, 1582__SBML_DOTWSBML_DOT__peg_._328, 1582__SBML_DOTWSBML_DOT__peg_._731, 1582__SBML_DOTWSBML_DOT__peg_._281, 1582__SBML_DOTWSBML_DOT__peg_._2304